Redox Metabolism in an organism or community that the file does not name
Subsystem of SRR9205936.asm1 (Gibbons-Lab/2021_microbiome_course_data), a genome-scale metabolic model of an organism or community that the file does not name. It holds 5 reactions and 5 genes.
The model file names no subsystems; reactions are grouped by the subsystem or pathway that their identifiers have in BiGG, VMH, KEGG or MetaCyc, so a group may be only a fragment of its pathway.

reaction | equation | compartment | EC | gene rule | PMID
Aldehyde dehydrogenase  formaldehyde  NAD | Formaldehyde + H2O + NAD+ -> Formate + 2 H+ + NADH | cytosol | 1.2.1.46 | k141_30_21 | -
CYTBD2 | 2 H+ [cytosol] + Menaquinol 8 [cytosol] + 0.5 O2 [cytosol] -> H2O [cytosol] + 2 H+ [extracellular space] + Menaquinone 8 [cytosol] | several | - | k141_27_201 | -
Nitronate Monooxygenase | Ethanolamine + Reduced FMN + O2 -> Acetaldehyde + FMN C17H19N4O9P + Nitrite + 6 H+ | cytosol | - | k141_36_45 | -
CMCBTFL | Carboxymycobactin T (R=8 carbon, final carbon is carboxyl group) [cytosol] + Iron (Fe3+) [extracellular space] -> Iron(III) chelated carboxymycobactin T (R=8 carbon, final carbon is carboxyl group) [cytosol] | several | - | k141_15_48 and k141_15_49 | -
CMCBTFU | Iron(III) chelated carboxymycobactin T (R=8 carbon, final carbon is carboxyl group) -> Carboxymycobactin T (R=8 carbon, final carbon is carboxyl group) + Iron (Fe3+) + H+ | cytosol | - | k141_15_48 and k141_15_49 | -

Genes: k141_30_21, k141_15_48, k141_15_49, k141_27_201, k141_36_45